One subsystem of AGORA2 Escherichia coli Jurua 20 10, a genome-scale metabolic model of Escherichia coli Jurua 20 10, version 2.01: 10 reactions and 6 genes.

1. N-Acetyl-D-galactosaminyl-(N-acetylneuraminyl)-D-galactosyl-D-glucosylceramide Hydrolase
   N-Acetyl-D-galactosaminyl-1,4-beta-N-acetylneuraminyl-2,3-alpha-D- galactosyl-1,4-beta-D-glucosylceramide + Water <-> N-acetylneuraminate + GA2  (cytosol)
   Genes: WP_000871512.1

2. (N-Acetylneuraminyl)-D-galactosyl-D-glucosylceramide hydrolase
   beta-D-Galactosyl-1,4-beta-D-glucosylceramide + N-acetylneuraminate <-> alpha-N-acetylneuraminosyl-(2->3)-beta-D-galactosyl-(1->4)-beta-D-glucosylceramide(1-) + Water  (cytosol)
   Genes: WP_000871512.1

3. beta-D-Galactosyl-1,4-beta-D-glucosylceramide galactohydrolase
   beta-D-Galactosyl-1,4-beta-D-glucosylceramide + Water <-> D-Galactose + D-glucosyl-N-acylsphingosine  (cytosol)
   Genes: ECJURUA2010_RS01540

4. beta-D-Galactosyl-1,4-beta-D-glucosylceramide galactohydrolase
   beta-D-Galactosyl-1,4-beta-D-glucosylceramide + Water <-> beta D-Galactose + D-glucosyl-N-acylsphingosine  (cytosol)
   Genes: ECJURUA2010_RS01540

5. Sialidase, Cytosol (Neu2)
   N-acetylneuraminosyl-D-galactosyl-N-acetyl-D-galactosaminyl-(N-acetylneuraminosyl)-D-galactosyl-D-glucosylceramide dianion + Water -> N-acetylneuraminate + ganglioside GM1  (cytosol)
   Genes: WP_000871512.1

6. Serine C-Palmitoyltransferase, EC 2.3.1.50
   proton + Palmitoyl-CoA (n-C16:0CoA) + L-serine -> (2S)-1-hydroxy-3-oxooctadecan-2-aminium + Carbon dioxide + Coenzyme A  (cytosol)
   Genes: WP_000184867.1

7. S-Adenosyl-L-Methionine:Methylethanolamine Phosphate N-Methyltransferase, EC 2.1.1.103
   N-methylethanolaminium phosphate(1-) + S-Adenosyl-L-methionine <-> Phosphodimethylethanolamine + S-Adenosyl-L-homocysteine + 2 proton  (cytosol)
   Genes: WP_001462897.1

8. S-Adenosyl-L-Methionine:Phosphodimethylethanolamine N-Methyltransferase, EC 2.1.1.103
   Phosphodimethylethanolamine + S-Adenosyl-L-methionine <-> S-Adenosyl-L-homocysteine + choline phosphate(1-)  (cytosol)
   Genes: WP_001462897.1

9. Sphingomyelin Phosphodiesterase, EC 3.1.4.12
   Water + sphingomyelin betaine -> choline phosphate(1-) + N-acylsphingosine + proton  (cytosol)
   Genes: ECJURUA2010_RS23995

10. Sphingomyelin Synthase (Homo Sapiens)
   N-acylsphingosine + Phosphatidylcholine -> diglyceride + sphingomyelin betaine  (cytosol)
   Genes: WP_000461657.1

Genes: WP_000871512.1, ECJURUA2010_RS01540, ECJURUA2010_RS23995, WP_000184867.1, WP_000461657.1, WP_001462897.1

Subsystem: Sphingolipid metabolism